SRR9222348.asm1 (Gibbons-Lab/2021_microbiome_course_data): Purine and Pyrimidine Biosynthesis
Organism: an organism or community that the file does not name
28 reactions and 31 genes.
The model file names no subsystems; reactions are grouped by the subsystem or pathway that their identifiers have in BiGG, VMH, KEGG or MetaCyc, so a group may be only a fragment of its pathway.

1. Adenylosuccinate synthase, EC 6.3.4.4
   L-Aspartate + GTP + IMP -> N6-(1,2-Dicarboxyethyl)-AMP + GDP + 2 H+ + Phosphate  (cytosol)
   Genes: k141_1108_9
   Rhea 15753, 15754; KEGG R01135; MetaNetX MNXR95495

2. Adenylsuccinate lyase, EC 4.3.2.2
   N6-(1,2-Dicarboxyethyl)-AMP <-> AMP + Fumarate  (cytosol)
   Genes: k141_479_28
   Rhea 16853, 16854; KEGG R01083; MetaNetX MNXR95493

3. Adenylosuccinate lyase, EC 4.3.2.2
   (S)-2-[5-Amino-1-(5-phospho-D-ribosyl)imidazole-4-carboxamido]succinate <-> 5-Amino-1-(5-Phospho-D-ribosyl)imidazole-4-carboxamide + Fumarate  (cytosol)
   Genes: k141_479_28
   Rhea 23920, 23921; KEGG R04559; MetaNetX MNXR108966

4. Phosphoribosylaminoimidazolecarboxamide formyltransferase, EC 2.1.2.3
   10-Formyltetrahydrofolate + 5-Amino-1-(5-Phospho-D-ribosyl)imidazole-4-carboxamide <-> 5-Formamido-1-(5-phospho-D-ribosyl)imidazole-4-carboxamide + 5,6,7,8-Tetrahydrofolate  (cytosol)
   Genes: k141_476_46 or k141_543_14
   Rhea 22192, 22193; KEGG R04560; MetaNetX MNXR95639

5. IMP cyclohydrolase, EC 2.1.2.3, 3.5.4.10
   H2O + IMP <-> 5-Formamido-1-(5-phospho-D-ribosyl)imidazole-4-carboxamide  (cytosol)
   Genes: k141_476_46 or k141_543_14
   Rhea 18445, 18446; KEGG R01127; MetaNetX MNXR100783

6. Phosphoribosylglycinamide formyltransferase, EC 2.1.2.2
   10-Formyltetrahydrofolate + N1-(5-Phospho-D-ribosyl)glycinamide <-> N2-Formyl-N1-(5-phospho-D-ribosyl)glycinamide + H+ + 5,6,7,8-Tetrahydrofolate  (cytosol)
   Genes: k141_451_106 or k141_451_45 or k141_479_71
   Rhea 15053, 15054; KEGG R04325; MetaNetX MNXR99623

7. Phosphoribosylformylglycinamidine synthase, EC 6.3.5.3
   ATP + N2-Formyl-N1-(5-phospho-D-ribosyl)glycinamide + L-Glutamine + H2O -> ADP + 2-(Formamido)-N1-(5-phospho-D-ribosyl)acetamidine + L-Glutamate + 2 H+ + Phosphate  (cytosol)
   Genes: k141_1171_101
   Rhea 17129, 17130; MetaNetX MNXR138721

8. Phosphoribosylaminoimidazole synthase, EC 6.3.3.1
   ATP + 2-(Formamido)-N1-(5-phospho-D-ribosyl)acetamidine -> ADP + 5-amino-1-(5-phospho-D-ribosyl)imidazole + H+ + Phosphate  (cytosol)
   Genes: k141_451_45
   Rhea 23032, 23033; MetaNetX MNXR138720

9. Phosphoribosylaminoimidazole carboxylase, EC 6.3.4.18
   5-amino-1-(5-phospho-D-ribosyl)imidazole + ATP + Bicarbonate -> 5-phosphoribosyl-5-carboxyaminoimidazole + ADP + H+ + Phosphate  (cytosol)
   Genes: k141_479_71 or k141_694_16
   Rhea 19317, 19318; MetaNetX MNXR95644

10. Phosphoribosylaminoimidazole carboxylase (mutase rxn), EC 5.4.99.18
   5-amino-1-(5-phospho-D-ribosyl)imidazole-4-carboxylate <-> 5-phosphoribosyl-5-carboxyaminoimidazole  (cytosol)
   Genes: k141_694_16
   Rhea 13193, 13194; KEGG R07405; MetaNetX MNXR95645

11. Fumarate dependent DHORD, EC 1.3.98.1
   (S)-Dihydroorotate + Fumarate -> Orotate + Succinate  (cytosol)
   Genes: k141_333_119 or k141_543_49
   Rhea 30059, 30060; KEGG R01867; MetaNetX MNXR97425

12. Orotate phosphoribosyltransferase, EC 2.4.2.10
   Orotidine 5'-phosphate + Diphosphate <-> Orotate + 5-Phospho-alpha-D-ribose 1-diphosphate  (cytosol)
   Genes: k141_646_4
   Rhea 10380, 10381; KEGG R01870; MetaNetX MNXR102231

13. Glutamine phosphoribosyldiphosphate amidotransferase, EC 2.4.2.14
   L-Glutamine + H2O + 5-Phospho-alpha-D-ribose 1-diphosphate -> L-Glutamate + Diphosphate + 5-Phospho-beta-D-ribosylamine  (cytosol)
   Genes: k141_23_120 or k141_333_350
   Rhea 14905, 14906; KEGG R01072; MetaNetX MNXR100287

14. Phosphoribosylglycinamide synthase, EC 6.3.4.13
   ATP + Glycine + 5-Phospho-beta-D-ribosylamine <-> ADP + N1-(5-Phospho-D-ribosyl)glycinamide + H+ + Phosphate  (cytosol)
   Genes: k141_451_45
   KEGG R04144; MetaNetX MNXR103139

15. GAR transformylase-T, EC 2.1.2.-
   ATP + Formate + N1-(5-Phospho-D-ribosyl)glycinamide -> ADP + N2-Formyl-N1-(5-phospho-D-ribosyl)glycinamide + H+ + Phosphate  (cytosol)
   Genes: k141_479_71
   Rhea 24829, 24830; KEGG R06974; MetaNetX MNXR100042

16. Aspartate carbamoyltransferase, EC 2.1.3.2
   L-Aspartate + Carbamoyl phosphate -> N-Carbamoyl-L-aspartate + H+ + Phosphate  (cytosol)
   Genes: k141_333_337 or k141_333_348 or (k141_1069_126 and k141_333_337) or (k141_333_337 and k141_333_338)
   Rhea 20013, 20014; KEGG R01397; MetaNetX MNXR96080

17. Dihydroorotase, EC 3.5.2.3
   (S)-Dihydroorotate + H2O <-> N-Carbamoyl-L-aspartate + H+  (cytosol)
   Genes: k141_1069_126 or k141_1119_52 or k141_333_348
   Rhea 24296, 24297; KEGG R01993; MetaNetX MNXR97428

18. CTP synthase (glutamine), EC 6.3.4.2
   ATP + L-Glutamine + H2O + UTP -> ADP + CTP + L-Glutamate + 2 H+ + Phosphate  (cytosol)
   Genes: k141_1119_16
   Rhea 26426, 26427; KEGG R00573; MetaNetX MNXR96945

19. Dihydoorotic acid dehydrogenase (quinone8)
   (S)-Dihydroorotate + Ubiquinone-8 -> Orotate + Ubiquinol-8  (cytosol)
   Genes: k141_333_120 or (k141_333_119 and k141_333_120)
   Rhea 28687, 28688; MetaNetX MNXR97418

20. Dihydroorotic acid (menaquinone-8)
   (S)-Dihydroorotate + Menaquinone 8 -> Menaquinol 8 + Orotate  (cytosol)
   Genes: k141_333_119 and k141_333_120
   Rhea 29199, 29200; MetaNetX MNXR97421

21. Dihydoorotic acid dehydrogenase  irreversible, EC 1.3.99.11
   (S)-Dihydroorotate + O2 -> Hydrogen peroxide + Orotate  (cytosol)
   Genes: k141_333_119
   Rhea 15441, 15442; MetaNetX MNXR97426

22. IMP dehydrogenase, EC 1.1.1.205
   H2O + IMP + NAD+ -> H+ + NADH + Xanthosine 5'-phosphate  (cytosol)
   Genes: k141_304_127
   Rhea 11708, 11709; KEGG R01130; MetaNetX MNXR100830

23. GMP synthase, EC 6.3.5.2
   ATP + Ammonium + Xanthosine 5'-phosphate -> AMP + GMP + 2 H+ + Diphosphate  (cytosol)
   Genes: k141_110_15 or k141_23_57 or k141_23_58
   Rhea 18301, 18302; KEGG R01230; MetaNetX MNXR100383

24. Guanylate kinase  GMPdATP, EC 2.7.4.8
   DATP + GMP <-> DADP + GDP  (cytosol)
   Genes: k141_23_42
   MetaNetX MNXR100145

25. GMP synthase, EC 6.3.5.2
   ATP + L-Glutamine + H2O + Xanthosine 5'-phosphate -> AMP + L-Glutamate + GMP + 2 H+ + Diphosphate  (cytosol)
   Genes: k141_110_15 or k141_23_57 or k141_23_58
   Rhea 11680, 11681; KEGG R01231; MetaNetX MNXR100384

26. Orotidine-5'-phosphate decarboxylase, EC 4.1.1.23
   H+ + Orotidine 5'-phosphate -> CO2 + UMP  (cytosol)
   Genes: k141_304_64
   Rhea 11596, 11597; KEGG R00965; MetaNetX MNXR102190

27. Phosphoribosylaminoimidazolesuccinocarboxamide synthase, EC 6.3.2.6
   5-amino-1-(5-phospho-D-ribosyl)imidazole-4-carboxylate + L-Aspartate + ATP -> (S)-2-[5-Amino-1-(5-phospho-D-ribosyl)imidazole-4-carboxamido]succinate + ADP + H+ + Phosphate  (cytosol)
   Genes: k141_304_112
   Rhea 22628, 22629; KEGG R04591; MetaNetX MNXR108987

28. YUMP synthetase
   Alpha-D-Ribose 5-phosphate + Uracil <-> H2O + Pseudouridine 5 phosphate  (cytosol)
   Genes: k141_402_10 or (k141_1026_4 and k141_479_29)
   MetaNetX MNXR103310